AGORA2 Escherichia coli KTE26: Tetrahydrobiopterin metabolism
Organism: Escherichia coli KTE26
3 reactions and 2 genes.

- 6,7-dihydrobiopterin + proton + Nicotinamide adenine dinucleotide - reduced -> Nicotinamide adenine dinucleotide + 5,6,7,8-tetrahydrobiopterin in the cytosol. 6, 7-Dihydropteridine Reductase (EC 1.5.1.34), encoded by WEK_RS19680.
- GTP + Water -> 7,8-dihydroneopterin 3-triphosphate(4-) + Formate + proton in the cytosol. GTP Cyclohydrolase I (EC 3.5.4.16), encoded by 1169345.3.2714_1.peg.
- 6,7-dihydrobiopterin + proton + Nicotinamide adenine dinucleotide phosphate - reduced -> Nicotinamide adenine dinucleotide phosphate + 5,6,7,8-tetrahydrobiopterin in the cytosol. NADPH:6, 7-Dihydropteridine Oxidoreductase Ec:1.5.1.34, encoded by WEK_RS19680.

Genes: WEK_RS19680, 1169345.3.2714_1.peg